Lactobacillus parakefiri DSM 10551 (Tjmoutinho/Lactobacillus): Glutathione metabolism
Organism: Lentilactobacillus parakefiri DSM 10551
5 reactions and 13 genes.
The model file names no subsystems; reactions are grouped by the subsystem or pathway that their identifiers have in BiGG, VMH, KEGG or MetaCyc, so a group may be only a fragment of its pathway.

1. L-cysteinylglycine dipeptidase (rxn00650_c), EC 3.4.11.1, 3.4.11.2, 3.4.11.23
   H2O + Cys-Gly ⇌ Glycine + L-Cysteine  (cytosol)
   Genes: 1423787_._3_._peg_._1108 or 1423787_._3_._peg_._1384

2. L-Glutamate:L-cysteine gamma-ligase (ADP-forming) (rxn00646_c), EC 6.3.2.2
   ATP + L-Glutamate + L-Cysteine → ADP + Phosphate + H+ + gamma-Glutamylcysteine  (cytosol)
   Genes: 1423787_._3_._peg_._2216 or 1423787_._3_._peg_._2493 or 1423787_._3_._peg_._2494 or 1423787_._3_._peg_._2499 or 1423787_._3_._peg_._3285 or 1423787_._3_._peg_._3294 or 1423787_._3_._peg_._5026

3. glutathione gamma-glutamylaminopeptidase (rxn00350_c), EC 2.3.2.2, 3.4.19.13
   L-Glutamate + Cys-Gly → H2O + GSH  (cytosol)

4. Glutathione:hydrogen-peroxide oxidoreductase (rxn00205_c), EC 1.11.1.9
   H2O2 + 2 GSH → 2 H2O + Oxidized glutathione  (cytosol)
   Genes: (1423787_._3_._peg_._2176 or 1423787_._3_._peg_._4027) or (1423787_._3_._peg_._2176 or 1423787_._3_._peg_._4027)

5. Thiosulfate:thiol sulfurtransferase (rxn06060_c), EC 2.8.1.3
   2 GSH + H2S2O3 ⇌ H+ + Sulfite + Oxidized glutathione + H2S  (cytosol)
   Genes: 1423787_._3_._peg_._4117 or 1423787_._3_._peg_._4993

Genes: 1423787_._3_._peg_._2216, 1423787_._3_._peg_._2493, 1423787_._3_._peg_._2494, 1423787_._3_._peg_._2499, 1423787_._3_._peg_._3285, 1423787_._3_._peg_._3294, 1423787_._3_._peg_._5026, 1423787_._3_._peg_._1108, 1423787_._3_._peg_._1384, 1423787_._3_._peg_._2176, 1423787_._3_._peg_._4027, 1423787_._3_._peg_._4117, 1423787_._3_._peg_._4993